Model Exported from COBRA Toolbox (hongzhonglu/yeast_GEM_multi_omics_analysis): Transport [c, ce]
Organism: Saccharomyces cerevisiae S288C
33 reactions and 7 genes.

reaction | equation | compartment | EC | gene rule | PMID
ergosterol transport | ergosterol (s_0665) <-> ergosterol (s_0666) | cytoplasm | - | PDR11 [YIL013C] or AUS1 [YOR011W] | -
fecosterol transport | fecosterol (s_0699) <-> fecosterol (s_0700) | cytoplasm | - | PDR11 [YIL013C] or AUS1 [YOR011W] | -
(1->3)-beta-D-glucan transport | (1->3)-beta-D-glucan (s_0001) <-> (1->3)-beta-D-glucan (s_0002) | cytoplasm | - | - | -
choline transport | choline (s_0511) <-> choline (s_0512) | cytoplasm | - | HNM1 [YGL077C] or PNS1 [YOR161C] | -
zymosterol transport | zymosterol (s_1568) <-> zymosterol (s_1569) | cytoplasm | - | PDR11 [YIL013C] or AUS1 [YOR011W] | -
ATP transport, cytoplasm-cell envelope | ATP (s_0434) <-> ATP (s_2856) | cytoplasm | - | - | -
ADP transport, cytoplasm-cell envelope | ADP (s_0394) <-> ADP (s_3324) | cytoplasm | - | - | -
H+ transport, cytoplasm-cell envelope | H+ (s_0794) <-> H+ (s_0793) | cytoplasm | - | - | -
phosphate transport, cytoplasm-cell envelope | phosphate (s_1322) <-> phosphate (s_3536) | cytoplasm | - | PHO87 [YCR037C] or PHO90 [YJL198W] or PHO84 [YML123C] | -
palmitate transport, cell envelope-cytoplasm | palmitate (s_3463) <-> palmitate (s_1286) | cytoplasm | - | - | -
palmitoleate transport, cell envelope-cytoplasm | palmitoleate (s_3451) <-> palmitoleate (s_1293) | cytoplasm | - | - | -
stearate transport, cell envelope-cytoplasm | stearate (s_3464) <-> stearate (s_1449) | cytoplasm | - | - | -
oleate transport, cell envelope-cytoplasm | oleate (s_3459) <-> oleate (s_1260) | cytoplasm | - | - | -
icosanoyl-CoA transport, cell envelope-cytoplasm | icosanoyl-CoA (s_2861) <-> icosanoyl-CoA (s_2878) | cytoplasm | - | - | -
docosanoyl-CoA transport, cell envelope-cytoplasm | docosanoyl-CoA (s_2863) <-> docosanoyl-CoA (s_2880) | cytoplasm | - | - | -
tetracosanoyl-CoA transport, cell envelope-cytoplasm | tetracosanoyl-CoA (s_2865) <-> tetracosanoyl-CoA (s_1479) | cytoplasm | - | - | -
hexacosanoyl-CoA transport, cell envelope-cytoplasm | hexacosanoyl-CoA (s_2867) <-> hexacosanoyl-CoA (s_0816) | cytoplasm | - | - | -
1-phosphatidyl-1D-myo-inositol 4,5-bisphosphate (1-16:0, 2-16:1) transport, cell envelope-cytoplasm | 1-phosphatidyl-1D-myo-inositol 4,5-bisphosphate (1-16:0, 2-16:1) (s_3408) <-> 1-phosphatidyl-1D-myo-inositol 4,5-bisphosphate (1-16:0, 2-16:1) (s_3496) | cytoplasm | - | - | -
1-phosphatidyl-1D-myo-inositol 4,5-bisphosphate (1-16:1, 2-16:1) transport, cell envelope-cytoplasm | 1-phosphatidyl-1D-myo-inositol 4,5-bisphosphate (1-16:1, 2-16:1) (s_3409) <-> 1-phosphatidyl-1D-myo-inositol 4,5-bisphosphate (1-16:1, 2-16:1) (s_3499) | cytoplasm | - | - | -
1-phosphatidyl-1D-myo-inositol 4,5-bisphosphate (1-18:0, 2-16:1) transport, cell envelope-cytoplasm | 1-phosphatidyl-1D-myo-inositol 4,5-bisphosphate (1-18:0, 2-16:1) (s_3410) <-> 1-phosphatidyl-1D-myo-inositol 4,5-bisphosphate (1-18:0, 2-16:1) (s_3501) | cytoplasm | - | - | -
1-phosphatidyl-1D-myo-inositol 4,5-bisphosphate (1-18:1, 2-16:1) transport, cell envelope-cytoplasm | 1-phosphatidyl-1D-myo-inositol 4,5-bisphosphate (1-18:1, 2-16:1) (s_3411) <-> 1-phosphatidyl-1D-myo-inositol 4,5-bisphosphate (1-18:1, 2-16:1) (s_3503) | cytoplasm | - | - | -
1-phosphatidyl-1D-myo-inositol 4,5-bisphosphate (1-16:0, 2-18:1) transport, cell envelope-cytoplasm | 1-phosphatidyl-1D-myo-inositol 4,5-bisphosphate (1-16:0, 2-18:1) (s_3412) <-> 1-phosphatidyl-1D-myo-inositol 4,5-bisphosphate (1-16:0, 2-18:1) (s_3505) | cytoplasm | - | - | -
1-phosphatidyl-1D-myo-inositol 4,5-bisphosphate (1-16:1, 2-18:1) transport, cell envelope-cytoplasm | 1-phosphatidyl-1D-myo-inositol 4,5-bisphosphate (1-16:1, 2-18:1) (s_3413) <-> 1-phosphatidyl-1D-myo-inositol 4,5-bisphosphate (1-16:1, 2-18:1) (s_3507) | cytoplasm | - | - | -
1-phosphatidyl-1D-myo-inositol 4,5-bisphosphate (1-18:0, 2-18:1) transport, cell envelope-cytoplasm | 1-phosphatidyl-1D-myo-inositol 4,5-bisphosphate (1-18:0, 2-18:1) (s_3414) <-> 1-phosphatidyl-1D-myo-inositol 4,5-bisphosphate (1-18:0, 2-18:1) (s_3509) | cytoplasm | - | - | -
1-phosphatidyl-1D-myo-inositol 4,5-bisphosphate (1-18:1, 2-18:1) transport, cell envelope-cytoplasm | 1-phosphatidyl-1D-myo-inositol 4,5-bisphosphate (1-18:1, 2-18:1) (s_3415) <-> 1-phosphatidyl-1D-myo-inositol 4,5-bisphosphate (1-18:1, 2-18:1) (s_3511) | cytoplasm | - | - | -
1-phosphatidyl-1D-myo-inositol 4-phosphate (1-16:0, 2-16:1) transport, cell envelope-cytoplasm | 1-phosphatidyl-1D-myo-inositol 4-phosphate (1-16:0, 2-16:1) (s_3325) <-> 1-phosphatidyl-1D-myo-inositol 4-phosphate (1-16:0, 2-16:1) (s_3576) | cytoplasm | - | - | -
1-phosphatidyl-1D-myo-inositol 4-phosphate (1-16:1, 2-16:1) transport, cell envelope-cytoplasm | 1-phosphatidyl-1D-myo-inositol 4-phosphate (1-16:1, 2-16:1) (s_3327) <-> 1-phosphatidyl-1D-myo-inositol 4-phosphate (1-16:1, 2-16:1) (s_3577) | cytoplasm | - | - | -
1-phosphatidyl-1D-myo-inositol 4-phosphate (1-18:0, 2-16:1) transport, cell envelope-cytoplasm | 1-phosphatidyl-1D-myo-inositol 4-phosphate (1-18:0, 2-16:1) (s_3329) <-> 1-phosphatidyl-1D-myo-inositol 4-phosphate (1-18:0, 2-16:1) (s_3578) | cytoplasm | - | - | -
1-phosphatidyl-1D-myo-inositol 4-phosphate (1-18:1, 2-16:1) transport, cell envelope-cytoplasm | 1-phosphatidyl-1D-myo-inositol 4-phosphate (1-18:1, 2-16:1) (s_3331) <-> 1-phosphatidyl-1D-myo-inositol 4-phosphate (1-18:1, 2-16:1) (s_3579) | cytoplasm | - | - | -
1-phosphatidyl-1D-myo-inositol 4-phosphate (1-16:0, 2-18:1) transport, cell envelope-cytoplasm | 1-phosphatidyl-1D-myo-inositol 4-phosphate (1-16:0, 2-18:1) (s_3333) <-> 1-phosphatidyl-1D-myo-inositol 4-phosphate (1-16:0, 2-18:1) (s_3580) | cytoplasm | - | - | -
1-phosphatidyl-1D-myo-inositol 4-phosphate (1-16:1, 2-18:1) transport, cell envelope-cytoplasm | 1-phosphatidyl-1D-myo-inositol 4-phosphate (1-16:1, 2-18:1) (s_3335) <-> 1-phosphatidyl-1D-myo-inositol 4-phosphate (1-16:1, 2-18:1) (s_3581) | cytoplasm | - | - | -
1-phosphatidyl-1D-myo-inositol 4-phosphate (1-18:0, 2-18:1) transport, cell envelope-cytoplasm | 1-phosphatidyl-1D-myo-inositol 4-phosphate (1-18:0, 2-18:1) (s_3337) <-> 1-phosphatidyl-1D-myo-inositol 4-phosphate (1-18:0, 2-18:1) (s_3582) | cytoplasm | - | - | -
1-phosphatidyl-1D-myo-inositol 4-phosphate (1-18:1, 2-18:1) transport, cell envelope-cytoplasm | 1-phosphatidyl-1D-myo-inositol 4-phosphate (1-18:1, 2-18:1) (s_3339) <-> 1-phosphatidyl-1D-myo-inositol 4-phosphate (1-18:1, 2-18:1) (s_3583) | cytoplasm | - | - | -